Pathway: Fatty acid degradation - Micrococcus sp. HOU01
KEGG pathway micu00071
Organism: Micrococcus sp. HOU01 (Prokaryotes > Bacteria > Actinomycetota > Micrococcus)
Derived from the reference map by orthology, which does not show that the pathway is active here.
Only part of this genome's gene assignments is listed here.
Class: Metabolism > Lipid metabolism

## Reactions
  trans-Hexadec-2-enoyl-CoA <=> (S)-3-Hydroxyhexadecanoyl-CoA. (S)-3-Hydroxyhexadecanoyl-CoA <=> trans-Hexadec-2-enoyl-CoA + H2O (R04738, EC 4.2.1.17). Catalysed by enoyl-CoA hydratase: SOY78_11245.
  trans-Tetradec-2-enoyl-CoA <=> (S)-3-Hydroxytetradecanoyl-CoA. (S)-3-Hydroxytetradecanoyl-CoA <=> trans-Tetradec-2-enoyl-CoA + H2O (R04740, EC 4.2.1.17). Catalysed by enoyl-CoA hydratase: SOY78_11245.
  2-trans-Dodecenoyl-CoA <=> (S)-3-Hydroxydodecanoyl-CoA. (S)-3-Hydroxydodecanoyl-CoA <=> 2-trans-Dodecenoyl-CoA + H2O (R04170, EC 4.2.1.17). Catalysed by enoyl-CoA hydratase: SOY78_11245.
  trans-Dec-2-enoyl-CoA <=> (S)-Hydroxydecanoyl-CoA. (S)-Hydroxydecanoyl-CoA <=> trans-Dec-2-enoyl-CoA + H2O (R04744, EC 4.2.1.17). Catalysed by enoyl-CoA hydratase: SOY78_11245.
  trans-Oct-2-enoyl-CoA <=> (S)-3-Hydroxyoctanoyl-CoA. (S)-3-Hydroxyoctanoyl-CoA <=> trans-Oct-2-enoyl-CoA + H2O (R04746, EC 4.2.1.17). Catalysed by enoyl-CoA hydratase: SOY78_11245.
  trans-Hex-2-enoyl-CoA <=> (S)-Hydroxyhexanoyl-CoA. (S)-Hydroxyhexanoyl-CoA <=> trans-Hex-2-enoyl-CoA + H2O (R04749, EC 4.2.1.17). Catalysed by enoyl-CoA hydratase: SOY78_11245.
  3-Oxohexanoyl-CoA <=> Butanoyl-CoA + Acetyl-CoA. Acetyl-CoA + Butanoyl-CoA <=> CoA + 3-Oxohexanoyl-CoA (R01177, EC 2.3.1.9). Catalysed by acetyl-CoA C-acetyltransferase: SOY78_06695.
  Crotonoyl-CoA <=> (S)-3-Hydroxybutanoyl-CoA. (S)-3-Hydroxybutanoyl-CoA <=> Crotonoyl-CoA + H2O (R03026, EC 4.2.1.17). Catalysed by enoyl-CoA hydratase: SOY78_11245.
  Acetoacetyl-CoA <=> Acetyl-CoA. 2 Acetyl-CoA <=> CoA + Acetoacetyl-CoA (R00238, EC 2.3.1.9). Catalysed by acetyl-CoA C-acetyltransferase: SOY78_06695.
  Hexadecanoic acid <=> Palmitoyl-CoA. ATP + Hexadecanoic acid + CoA <=> AMP + Palmitoyl-CoA + Diphosphate (R01280, EC 6.2.1.3). Catalysed by long-chain-fatty-acid---CoA ligase: SOY78_01295, SOY78_05535.
  Glutaryl-CoA => Crotonoyl-CoA. Glutaryl-CoA + FAD <=> FADH2 + Crotonoyl-CoA + CO2 (R02487, EC 1.3.8.6). Catalysed by glutaryl-CoA dehydrogenase: SOY78_02795, SOY78_11130.
  Primary alcohol <=> Aldehyde. Primary alcohol + NAD+ <=> Aldehyde + NADH + H+ (R00623, EC 1.1.1.1). Catalysed by alcohol dehydrogenase, propanol-preferring: adhP (SOY78_01890).

## Modules complete in this genome
  beta-Oxidation, acyl-CoA synthesis (M00086)
  beta-Oxidation (M00087)
